Biosynthesis of cofactors - Octadecabacter arcticus (part 2 of 2)
KEGG pathway oar01240
Organism: Octadecabacter arcticus (Prokaryotes > Bacteria > Alphaproteobacteria > Octadecabacter)
Projected from a reference pathway through KEGG orthologs, so not all of it need apply to this organism.

[Heme biosynthesis, plants and bacteria, glutamate => heme (module M00121, partly present)]
9) Protoporphyrinogen IX => Protoporphyrin. Protoporphyrinogen IX + 3 Quinone <=> Protoporphyrin + 3 Hydroquinone (R09489, EC 1.3.5.3). Catalysed by menaquinone-dependent protoporphyrinogen oxidase: OA238_c19990.
10) Protoporphyrin => Heme. Protoporphyrin + Fe2+ <=> Heme + 2 H+ (R00310, EC 4.98.1.1). Catalysed by protoporphyrin/coproporphyrin ferrochelatase: hemH (OA238_c44570).

[Pimeloyl-ACP biosynthesis, BioC-BioH pathway, malonyl-ACP => pimeloyl-ACP (module M00572, partly present)]
1) Malonyl-[acyl-carrier protein] => Malonyl-[acp] methyl ester. Reaction R09543. No gene is listed for this step.
2) Malonyl-[acp] methyl ester => 3-Ketoglutaryl-[acp] methyl ester. Malonyl-[acp] methyl ester + Malonyl-[acyl-carrier protein] <=> 3-Ketoglutaryl-[acp] methyl ester + CO2 + Acyl-carrier protein (R10115, EC 2.3.1.179, 2.3.1.41). Catalysed by 3-oxoacyl-[acyl-carrier-protein] synthase I: fabB (OA238_c30590); 3-oxoacyl-[acyl-carrier-protein] synthase II: fabF1 (OA238_c10770).
3) 3-Ketoglutaryl-[acp] methyl ester => 3-Hydroxyglutaryl-[acp] methyl ester. 3-Ketoglutaryl-[acp] methyl ester + NADPH + H+ <=> 3-Hydroxyglutaryl-[acp] methyl ester + NADP+ (R10116, EC 1.1.1.100). Catalysed by 3-oxoacyl-[acyl-carrier protein] reductase: fabG1 (OA238_c10740), OA238_c28430, OA238_c35090.
4) 3-Hydroxyglutaryl-[acp] methyl ester => Enoylglutaryl-[acp] methyl ester. 3-Hydroxyglutaryl-[acp] methyl ester <=> Enoylglutaryl-[acp] methyl ester + H2O (R10117, EC 4.2.1.59). Catalysed by 3-hydroxyacyl-[acyl-carrier-protein] dehydratase: fabZ (OA238_c21600).
5) Enoylglutaryl-[acp] methyl ester => Glutaryl-[acp] methyl ester. Enoylglutaryl-[acp] methyl ester + NADPH + H+ <=> Glutaryl-[acp] methyl ester + NADP+ (R10118, EC 1.3.1.10). Catalysed by enoyl-[acyl-carrier protein] reductase I: fabI2 (OA238_c22390), fabI1 (OA238_c30600).
6) Glutaryl-[acp] methyl ester => 3-Ketopimeloyl-[acp] methyl ester. Glutaryl-[acp] methyl ester + Malonyl-[acyl-carrier protein] <=> 3-Ketopimeloyl-[acp] methyl ester + CO2 + Acyl-carrier protein (R10119, EC 2.3.1.179, 2.3.1.41). Catalysed by 3-oxoacyl-[acyl-carrier-protein] synthase I: fabB; 3-oxoacyl-[acyl-carrier-protein] synthase II: fabF1.
7) 3-Ketopimeloyl-[acp] methyl ester => 3-Hydroxypimeloyl-[acp] methyl ester. 3-Ketopimeloyl-[acp] methyl ester + NADPH + H+ <=> 3-Hydroxypimeloyl-[acp] methyl ester + NADP+ (R10120, EC 1.1.1.100). Catalysed by 3-oxoacyl-[acyl-carrier protein] reductase: fabG1, OA238_c28430, OA238_c35090.
8) 3-Hydroxypimeloyl-[acp] methyl ester => Enoylpimeloyl-[acp] methyl ester. 3-Hydroxypimeloyl-[acp] methyl ester <=> Enoylpimeloyl-[acp] methyl ester + H2O (R10121, EC 4.2.1.59). Catalysed by 3-hydroxyacyl-[acyl-carrier-protein] dehydratase: fabZ.
9) Enoylpimeloyl-[acp] methyl ester => Pimeloyl-[acyl-carrier protein] methyl ester. Enoylpimeloyl-[acp] methyl ester + NADPH + H+ <=> Pimeloyl-[acyl-carrier protein] methyl ester + NADP+ (R10122, EC 1.3.1.10). Catalysed by enoyl-[acyl-carrier protein] reductase I: fabI2, fabI1.
10) Pimeloyl-[acyl-carrier protein] methyl ester => Pimeloyl-[acyl-carrier protein]. Reaction R09725. No gene is listed for this step.

[De novo pyrimidine biosynthesis, glutamine (+ PRPP) => UMP (module M00051, partly present)]
1) L-Glutamine => Carbamoyl phosphate. 2 ATP + L-Glutamine + HCO3- + H2O <=> 2 ADP + Orthophosphate + L-Glutamate + Carbamoyl phosphate (R00575, EC 6.3.5.5). Catalysed by carbamoyl-phosphate synthase large subunit: carB (OA238_c33740); carbamoyl-phosphate synthase small subunit: carA (OA238_c06260).
2) Carbamoyl phosphate => N-Carbamoyl-L-aspartate. Carbamoyl phosphate + L-Aspartate <=> Orthophosphate + N-Carbamoyl-L-aspartate (R01397, EC 2.1.3.2). Catalysed by aspartate carbamoyltransferase catalytic subunit: pyrB (OA238_c37600).
3) N-Carbamoyl-L-aspartate => (S)-Dihydroorotate. (S)-Dihydroorotate + H2O <=> N-Carbamoyl-L-aspartate (R01993, EC 3.5.2.3). Catalysed by dihydroorotase: pyrC (OA238_c28140), OA238_c37570.
4) (S)-Dihydroorotate => Orotate. (S)-Dihydroorotate + Quinone <=> Orotate + Hydroquinone (R01868, EC 1.3.5.2). Catalysed by dihydroorotate dehydrogenase: pyrD (OA238_c32960).
5) Orotate + 5-Phospho-alpha-D-ribose 1-diphosphate => Orotidine 5'-phosphate. Orotidine 5'-phosphate + Diphosphate <=> Orotate + 5-Phospho-alpha-D-ribose 1-diphosphate (R01870, EC 2.4.2.10). Catalysed by orotate phosphoribosyltransferase: pyrE (OA238_c28150).
6) Orotidine 5'-phosphate => UMP. Orotidine 5'-phosphate <=> UMP + CO2 (R00965, EC 4.1.1.23). Catalysed by orotidine-5'-phosphate decarboxylase: pyrF (OA238_c40380).

[Ubiquinone biosynthesis, prokaryotes, chorismate (+ polyprenyl-PP) => ubiquinol (module M00117, partly present)]
1) Chorismate <=> 4-Hydroxybenzoate. Reaction R01302. No gene is listed for this step.
2) 4-Hydroxybenzoate + all-trans-Polyprenyl diphosphate => 4-Hydroxy-3-polyprenylbenzoate. all-trans-Polyprenyl diphosphate + 4-Hydroxybenzoate <=> 4-Hydroxy-3-polyprenylbenzoate + Diphosphate (R05000, EC 2.5.1.39). Catalysed by 4-hydroxybenzoate polyprenyltransferase: OA238_c37510.
3) 4-Hydroxy-3-polyprenylbenzoate => 2-Polyprenylphenol. Reaction R04985. No gene is listed for this step.
4) 2-Polyprenylphenol => 2-Polyprenyl-6-hydroxyphenol. Reaction R08768. No gene is listed for this step.
5) 2-Polyprenyl-6-hydroxyphenol => 2-Polyprenyl-6-methoxyphenol. 2-Polyprenyl-6-hydroxyphenol + S-Adenosyl-L-methionine <=> 2-Polyprenyl-6-methoxyphenol + S-Adenosyl-L-homocysteine (R08769, EC 2.1.1.222). Catalysed by 2-polyprenyl-6-hydroxyphenyl methylase / 3-demethylubiquinone-9 3-methyltransferase: ubiG1 (OA238_c17230), ubiG2 (OA238_c44630).
6) 2-Polyprenyl-6-methoxyphenol => 2-Methoxy-6-all-trans-polyprenyl-1,4-benzoquinol. 2-Polyprenyl-6-methoxyphenol + Oxygen <=> 2-Methoxy-6-all-trans-polyprenyl-1,4-benzoquinol + H2O (R12658, EC 1.14.13.-). Catalysed by 2-octaprenyl-6-methoxyphenol hydroxylase: OA238_c06190, OA238_c41070.
7) 2-Methoxy-6-all-trans-polyprenyl-1,4-benzoquinol => 5-Methoxy-2-methyl-3-(all-trans-polyprenyl)benzene-1,4-diol. S-Adenosyl-L-methionine + 2-Methoxy-6-all-trans-polyprenyl-1,4-benzoquinol <=> S-Adenosyl-L-homocysteine + 5-Methoxy-2-methyl-3-(all-trans-polyprenyl)benzene-1,4-diol (R09737, EC 2.1.1.201). Catalysed by demethylmenaquinone methyltransferase / 2-methoxy-6-polyprenyl-1,4-benzoquinol methylase: ubiE (OA238_c48650).
8) 5-Methoxy-2-methyl-3-(all-trans-polyprenyl)benzene-1,4-diol => 3-Demethylubiquinol. Reaction R12067. No gene is listed for this step.
9) 3-Demethylubiquinol => Ubiquinol. S-Adenosyl-L-methionine + 3-Demethylubiquinol <=> S-Adenosyl-L-homocysteine + Ubiquinol (R12657, EC 2.1.1.64). Catalysed by 2-polyprenyl-6-hydroxyphenyl methylase / 3-demethylubiquinone-9 3-methyltransferase: ubiG1, ubiG2.

[Pyridoxal phosphate biosynthesis, erythrose-4P => pyridoxal-P (module M00124, partly present)]
1) D-Erythrose 4-phosphate <=> 4-Phospho-D-erythronate. Reaction R01825. No gene is listed for this step.
2) 4-Phospho-D-erythronate <=> 2-Oxo-3-hydroxy-4-phosphobutanoate. Reaction R04210. No gene is listed for this step.
3) 2-Oxo-3-hydroxy-4-phosphobutanoate <=> O-Phospho-4-hydroxy-L-threonine. O-Phospho-4-hydroxy-L-threonine + 2-Oxoglutarate <=> 2-Oxo-3-hydroxy-4-phosphobutanoate + L-Glutamate (R05085, EC 2.6.1.52). Catalysed by phosphoserine aminotransferase: serC (OA238_c00320).
4) O-Phospho-4-hydroxy-L-threonine => 2-Amino-3-oxo-4-phosphonooxybutyrate. O-Phospho-4-hydroxy-L-threonine + NAD+ <=> 2-Amino-3-oxo-4-phosphonooxybutyrate + NADH + H+ (R05681, EC 1.1.1.262). Catalysed by 4-hydroxythreonine-4-phosphate dehydrogenase: pdxA1 (OA238_c12530), pdxA2 (OA238_c22670).
5) 2-Amino-3-oxo-4-phosphonooxybutyrate => 3-Amino-2-oxopropyl phosphate. 2-Amino-3-oxo-4-phosphonooxybutyrate <=> 3-Amino-2-oxopropyl phosphate + CO2 (R07406, EC 1.1.1.262). Catalysed by 4-hydroxythreonine-4-phosphate dehydrogenase: pdxA1, pdxA2.
6) 3-Amino-2-oxopropyl phosphate => Pyridoxine phosphate. 3-Amino-2-oxopropyl phosphate + 1-Deoxy-D-xylulose 5-phosphate <=> Pyridoxine phosphate + Orthophosphate + 2 H2O (R05838, EC 2.6.99.2). Catalysed by pyridoxine 5-phosphate synthase: pdxJ (OA238_c02130).
7) Pyridoxine phosphate => Pyridoxal phosphate. Pyridoxine phosphate + Oxygen <=> Hydrogen peroxide + Pyridoxal phosphate (R00278, EC 1.4.3.5). Catalysed by pyridoxamine 5'-phosphate oxidase: pdxH (OA238_c22380), OA238_c29450.

[NAD biosynthesis, aspartate => quinolinate => NAD (module M00115, partly present)]
1) L-Aspartate => Iminoaspartate. L-Aspartate + NAD+ <=> Iminoaspartate + NADH + H+ (R07410, EC 1.4.1.21). Catalysed by aspartate dehydrogenase: OA238_c02590. Alternatively: L-Aspartate + NADP+ <=> Iminoaspartate + NADPH + H+ (R07407, EC 1.4.1.21). Catalysed by aspartate dehydrogenase: OA238_c02590.
2) Iminoaspartate => Quinolinate. Reaction R04292. No gene is listed for this step.
3) Quinolinate => Nicotinate D-ribonucleotide. Reaction R03348. No gene is listed for this step.
4) Nicotinate D-ribonucleotide => Deamino-NAD+. ATP + Nicotinate D-ribonucleotide <=> Diphosphate + Deamino-NAD+ (R03005, EC 2.7.7.18). Catalysed by nicotinate-nucleotide adenylyltransferase: OA238_c31090.
5) Deamino-NAD+ => NAD+. ATP + Deamino-NAD+ + Ammonia <=> AMP + Diphosphate + NAD+ (R00189, EC 6.3.1.5). Catalysed by NAD+ synthase: nadE (OA238_c31250).

[Further reactions]
1-Deoxy-D-xylulose 5-phosphate + Iminoglycine + Thiocarboxy-[sulfur-carrier protein] => 2-[(2R,5Z)-2-Carboxy-4-methylthiazol-5(2H)-ylidene]ethyl phosphate. 1-Deoxy-D-xylulose 5-phosphate + Iminoglycine + Thiocarboxy-[sulfur-carrier protein] <=> 2-[(2R,5Z)-2-Carboxy-4-methylthiazol-5(2H)-ylidene]ethyl phosphate + Sulfur-carrier protein + 2 H2O (R10247, EC 2.8.1.10). Catalysed by thiazole synthase: thiG1 (OA238_c18420), thiG2 (OA238_c39770).
4-Amino-2-methyl-5-(phosphooxymethyl)pyrimidine => 4-Amino-5-hydroxymethyl-2-methylpyrimidine diphosphate. ATP + 4-Amino-2-methyl-5-(phosphooxymethyl)pyrimidine <=> ADP + 4-Amino-5-hydroxymethyl-2-methylpyrimidine diphosphate (R04509, EC 2.7.4.7). Catalysed by hydroxymethylpyrimidine/phosphomethylpyrimidine kinase: thiD2 (OA238_c15930), thiD1 (OA238_c18450), thiD (OA238_c39740).
4-Amino-5-hydroxymethyl-2-methylpyrimidine diphosphate + 2-(2-Carboxy-4-methylthiazol-5-yl)ethyl phosphate => Thiamin monophosphate. 4-Amino-5-hydroxymethyl-2-methylpyrimidine diphosphate + 2-(2-Carboxy-4-methylthiazol-5-yl)ethyl phosphate <=> Thiamin monophosphate + Diphosphate + CO2 (R10712, EC 2.5.1.3). Catalysed by thiamine-phosphate pyrophosphorylase: thiE1 (OA238_c15920), thiE2 (OA238_c18410), OA238_c18680, thiE3 (OA238_c39780).
Demethylmenaquinol => Menaquinol. Demethylmenaquinol + S-Adenosyl-L-methionine <=> Menaquinol + S-Adenosyl-L-homocysteine (R09736, EC 2.1.1.163). Catalysed by demethylmenaquinone methyltransferase / 2-methoxy-6-polyprenyl-1,4-benzoquinol methylase: ubiE.
Coproporphyrin III => Fe-coproporphyrin III. Fe-coproporphyrin III + 2 H+ <=> Coproporphyrin III + Fe2+ (R11329, EC 4.99.1.9). Catalysed by protoporphyrin/coproporphyrin ferrochelatase: hemH.
L-Formylkynurenine => L-Kynurenine. L-Formylkynurenine + H2O <=> Formate + L-Kynurenine (R01959, EC 3.5.1.9). Catalysed by arylformamidase: OA238_c35110.
3-Hydroxy-L-kynurenine => 3-Hydroxyanthranilate. 3-Hydroxy-L-kynurenine + H2O <=> 3-Hydroxyanthranilate + L-Alanine (R02668, EC 3.7.1.3). Catalysed by kynureninase: kynU (OA238_c34940).
Glycine => Iminoglycine. Glycine + Oxygen <=> Iminoglycine + Hydrogen peroxide (R07463, EC 1.4.3.19). Catalysed by glycine oxidase: OA238_c01670, thiO1 (OA238_c18440), thiO2 (OA238_c39750).
Glycine => 5-Aminolevulinate. Succinyl-CoA + Glycine <=> 5-Aminolevulinate + CoA + CO2 (R00830, EC 2.3.1.37). Catalysed by 5-aminolevulinate synthase: hemA (OA238_c11400).
Sirohydrochlorin => Siroheme. Siroheme + 2 H+ <=> Fe2+ + Sirohydrochlorin (R02864, EC 4.99.1.4). Catalysed by uroporphyrin-III C-methyltransferase / precorrin-2 dehydrogenase / sirohydrochlorin ferrochelatase: cysG.
7,8-Dihydroneopterin => 6-(Hydroxymethyl)-7,8-dihydropterin. 7,8-Dihydroneopterin <=> Glycolaldehyde + 6-(Hydroxymethyl)-7,8-dihydropterin (R03504, EC 4.1.2.25). Catalysed by 7,8-dihydroneopterin aldolase/epimerase/oxygenase: OA238_c27030.
6-(Hydroxymethyl)-7,8-dihydropterin => Dihydropteroate. 6-(Hydroxymethyl)-7,8-dihydropterin + 4-Aminobenzoate <=> Dihydropteroate + H2O (R03066, EC 2.5.1.15). Catalysed by dihydropteroate synthase: folP (OA238_c27020).
6-Hydroxymethyl-7,8-dihydropterin diphosphate => Dihydropteroate. 6-Hydroxymethyl-7,8-dihydropterin diphosphate + 4-Aminobenzoate <=> Diphosphate + Dihydropteroate (R03067, EC 2.5.1.15). Catalysed by dihydropteroate synthase: folP.
Dihydropteroate => Dihydrofolate. ATP + Dihydropteroate + L-Glutamate <=> ADP + Orthophosphate + Dihydrofolate (R02237, EC 6.3.2.12, 6.3.2.17). Catalysed by dihydrofolate synthase / folylpolyglutamate synthase: OA238_c01240.
D-Glucose 1-phosphate => UDP-glucose. UTP + D-Glucose 1-phosphate <=> Diphosphate + UDP-glucose (R00289, EC 2.7.7.9). Catalysed by UTP--glucose-1-phosphate uridylyltransferase: OA238_c46010, OA238_c47910.
UDP-glucose => UDP-glucuronate. UDP-glucose + H2O + 2 NAD+ <=> UDP-glucuronate + 2 NADH + 2 H+ (R00286, EC 1.1.1.22). Catalysed by UDPglucose 6-dehydrogenase: ugd (OA238_c41330).
3-Methyl-2-oxobutanoic acid => 2-Dehydropantoate. 5,10-Methylenetetrahydrofolate + 3-Methyl-2-oxobutanoic acid + H2O <=> Tetrahydrofolate + 2-Dehydropantoate (R01226, EC 2.1.2.11). Catalysed by 3-methyl-2-oxobutanoate hydroxymethyltransferase: OA238_c47710.
Thiamine => Thiamin diphosphate. ATP + Thiamine <=> AMP + Thiamin diphosphate (R00619, EC 2.7.6.2). Catalysed by thiamine pyrophosphokinase: OA238_c07170.
3-Sulfopyruvate => Sulfoacetaldehyde. 3-Sulfopyruvate <=> Sulfoacetaldehyde + CO2 (R05774, EC 4.1.1.79). Catalysed by sulfopyruvate decarboxylase subunit alpha: OA238_c48400; sulfopyruvate decarboxylase subunit beta: OA238_c48410.
L-Valine <=> 3-Methyl-2-oxobutanoic acid. L-Valine + 2-Oxoglutarate <=> 3-Methyl-2-oxobutanoic acid + L-Glutamate (R01214, EC 2.6.1.42). Catalysed by branched-chain amino acid aminotransferase: OA238_c16910, ilvE (OA238_c46930).
3-Aminopropanal => beta-Alanine. 3-Aminopropanal + NAD+ + H2O <=> beta-Alanine + NADH + H+ (R00904, EC 1.2.1.3). Catalysed by aldehyde dehydrogenase (NAD+): OA238_c31390, OA238_c34210, OA238_c35010, OA238_c44970, OA238_c47800.
Chorismate => 4-Amino-4-deoxychorismate. Chorismate + L-Glutamine <=> 4-Amino-4-deoxychorismate + L-Glutamate (R01716, EC 2.6.1.85). Catalysed by para-aminobenzoate synthetase component I: OA238_c03480.
Heme => Heme O. Heme + H2O + trans,trans-Farnesyl diphosphate <=> Heme O + Diphosphate (R07411, EC 2.5.1.141). Catalysed by heme o synthase: ctaB (OA238_c31640).
Heme O => Heme A. Heme O + H2O + 2 Acceptor <=> Heme A + 2 Reduced acceptor (R07412, EC 1.17.99.9). Catalysed by heme a synthase: OA238_c18700.
GTP => 7,8-Dihydroneopterin 3'-triphosphate. GTP + H2O <=> 7,8-Dihydroneopterin 3'-triphosphate + Formate (R00424, EC 3.5.4.16). Catalysed by GTP cyclohydrolase IB: OA238_c27120.
4-Methyl-5-(2-phosphooxyethyl)thiazole + 4-Amino-5-hydroxymethyl-2-methylpyrimidine diphosphate => Thiamin monophosphate. 4-Amino-5-hydroxymethyl-2-methylpyrimidine diphosphate + 4-Methyl-5-(2-phosphooxyethyl)thiazole <=> Diphosphate + Thiamin monophosphate (R03223, EC 2.5.1.3). Catalysed by thiamine-phosphate pyrophosphorylase: thiE1, thiE2, OA238_c18680, thiE3.
NAD+ => NADP+. ATP + NAD+ <=> ADP + NADP+ (R00104, EC 2.7.1.23). Catalysed by NAD+ kinase: OA238_c33240.
Tetrahydrofolate <=> THF-L-glutamate. ATP + Tetrahydrofolate + L-Glutamate <=> ADP + Orthophosphate + THF-L-glutamate (R00942, EC 6.3.2.17). Catalysed by dihydrofolate synthase / folylpolyglutamate synthase: OA238_c01240.
UDP-glucuronate <=> UDP-D-galacturonate (R01385, EC 5.1.3.6). Catalysed by UDP-glucuronate 4-epimerase: lspL (OA238_c41340).
Thiamine => 5-(2-Hydroxyethyl)-4-methylthiazole + 4-Amino-5-hydroxymethyl-2-methylpyrimidine. Thiamine + H2O <=> 4-Amino-5-hydroxymethyl-2-methylpyrimidine + 5-(2-Hydroxyethyl)-4-methylthiazole + H+ (R02133, EC 3.5.99.2). Catalysed by thiaminase (transcriptional activator TenA): OA238_c15950, OA238_c18360, OA238_c18380, OA238_c39810, OA238_c39830.
4-Amino-5-hydroxymethyl-2-methylpyrimidine => 4-Amino-2-methyl-5-(phosphooxymethyl)pyrimidine. ATP + 4-Amino-5-hydroxymethyl-2-methylpyrimidine <=> ADP + 4-Amino-2-methyl-5-(phosphooxymethyl)pyrimidine (R03471, EC 2.7.1.49). Catalysed by hydroxymethylpyrimidine/phosphomethylpyrimidine kinase: thiD2, thiD1, thiD.
5-(2-Hydroxyethyl)-4-methylthiazole => 4-Methyl-5-(2-phosphooxyethyl)thiazole. ATP + 5-(2-Hydroxyethyl)-4-methylthiazole <=> ADP + 4-Methyl-5-(2-phosphooxyethyl)thiazole (R04448, EC 2.7.1.50). Catalysed by hydroxyethylthiazole kinase: thiM (OA238_c15910).
Enzyme N6-(dihydrolipoyl)lysine <=> Enzyme N6-(lipoyl)lysine. Enzyme N6-(dihydrolipoyl)lysine + NAD+ <=> Enzyme N6-(lipoyl)lysine + NADH + H+ (R07618, EC 1.8.1.4). Catalysed by dihydrolipoyl dehydrogenase: lpdA1 (OA238_c04150), lpdA2 (OA238_c11670), lpdA4 (OA238_c43210).
L-Methionine => S-Adenosyl-L-methionine. Orthophosphate + Diphosphate + S-Adenosyl-L-methionine <=> ATP + L-Methionine + H2O (R00177, EC 2.5.1.6). Catalysed by S-adenosylmethionine synthetase: metK (OA238_c30410).
Nicotinamide => Nicotinate. Nicotinamide + H2O <=> Nicotinate + Ammonia (R01268, EC 3.5.1.19). Catalysed by nicotinamidase/pyrazinamidase: pncA (OA238_c00080).
Nicotinate => Nicotinate D-ribonucleotide. Nicotinate D-ribonucleotide + Diphosphate + ADP + Orthophosphate <=> Nicotinate + 5-Phospho-alpha-D-ribose 1-diphosphate + ATP + H2O + H+ (R01724, EC 6.3.4.21). Catalysed by nicotinate phosphoribosyltransferase: pncB (OA238_c00120).
Cob(I)alamin => Cobamide coenzyme. ATP + Cob(I)alamin <=> Triphosphate + Cobamide coenzyme (R01492, EC 2.5.1.17). Catalysed by cob(I)alamin adenosyltransferase: OA238_c02390; cob(I)alamin adenosyltransferase: cobO.
L-Cysteine => [Enzyme]-S-sulfanylcysteine. [Enzyme]-cysteine + L-Cysteine <=> [Enzyme]-S-sulfanylcysteine + L-Alanine (R07460, EC 2.8.1.7). Catalysed by cysteine desulfurase: OA238_c13940.
Reduced FMN => Dimethylbenzimidazole. Reduced FMN + Oxygen <=> Dimethylbenzimidazole + D-Erythrose 4-phosphate + H2O (R09083, EC 1.13.11.79). Catalysed by 5,6-dimethylbenzimidazole synthase: bluB (OA238_c14410).
THF-polyglutamate <=> THF-polyglutamate. ATP + THF-polyglutamate(n) + L-Glutamate <=> ADP + Orthophosphate + THF-polyglutamate(n+1) (R04241, EC 6.3.2.17). Catalysed by dihydrofolate synthase / folylpolyglutamate synthase: OA238_c01240.

[Other genes on the map]
OA238_c02090: putative2-amino-4-hydroxy-6-hydroxymethyldihydropteridine pyrophosphokinase [K00950; EC 2.7.6.3]

[Modules complete in this genome]
Adenine ribonucleotide biosynthesis, IMP => ADP,ATP (M00049)
Pyrimidine ribonucleotide biosynthesis, UMP => UDP/UTP,CDP/CTP (M00052)
C1-unit interconversion, prokaryotes (M00140)
Glutathione biosynthesis, glutamate => glutathione (M00118)
Coenzyme A biosynthesis, pantothenate => CoA (M00120)
Cobalamin biosynthesis, cobyrinate a,c-diamide => cobalamin (M00122)
Lipoic acid biosynthesis, plants and bacteria, octanoyl-ACP => dihydrolipoyl-E2/H (M00881)
Molybdenum cofactor biosynthesis, GTP => molybdenum cofactor (M00880)
